One subsystem of BC07_35 (blhansen/GEM_method_review), a genome-scale metabolic model of an organism or community that the file does not name: 6 reactions and 7 genes.
The model file names no subsystems; reactions are grouped by the subsystem or pathway that their identifiers have in BiGG, VMH, KEGG or MetaCyc, so a group may be only a fragment of its pathway.

reaction | equation | compartment | EC | gene rule | PMID
C-14 sterol reductase | 4,4-dimethyl-5alpha-cholesta-8,14,24-trien-3beta-ol + H+ + NADPH(4-) -> 14-demethyllanosterol + NADP(3-) | endoplasmic reticulum | - | HGNC:11863 | -
lanosterol synthase | (S)-2,3-epoxysqualene -> lanosterol | endoplasmic reticulum | 5.4.99.7 | HGNC:6708 | -
mevalonate kinase (atp) | ATP(4-) + (R)-mevalonate -> (R)-5-phosphonatomevalonate(3-) + ADP(3-) + H+ | peroxisome | 2.7.1.36 | HGNC:7530 | -
phosphomevalonate kinase | (R)-5-phosphonatomevalonate(3-) + ATP(4-) -> (R)-5-diphosphomevalonic acid + ADP(3-) | peroxisome | 2.7.4.2 | HGNC:9141 | -
diphosphomevalonate decarboxylase | (R)-5-diphosphomevalonic acid + ATP(4-) -> ADP(3-) + CO2 + isopentenyl diphosphate(3-) + phosphate | peroxisome | 4.1.1.33 | HGNC:7529 | -
isopentenyl-diphosphate D-isomerase | isopentenyl diphosphate(3-) <-> prenyl diphosphate(3-) | peroxisome | 5.3.3.2 | HGNC:23487 or HGNC:5387 | -

Genes: HGNC:11863, HGNC:7529, HGNC:23487, HGNC:5387, HGNC:6708, HGNC:7530, HGNC:9141

Subsystem: Steroid biosynthesis